Biosynthesis of secondary metabolites - Cereibacter sphaeroides 2.4.1 (part 1 of 3)
KEGG pathway rsp01110
Organism: Cereibacter sphaeroides 2.4.1 (Prokaryotes > Bacteria > Alphaproteobacteria > Cereibacter)
Derived from the reference map by orthology, which does not show that the pathway is active here.
Class: Pathway map

Valine/isoleucine biosynthesis, pyruvate => valine / 2-oxobutanoate => isoleucine (module M00019, complete in this genome)
Step 1: Pyruvate <=> (S)-2-Acetolactate. (S)-2-Acetolactate + CO2 <=> 2 Pyruvate (R00226, EC 2.2.1.6). Catalysed by acetolactate synthase I/II/III large subunit: RSP_2637, RSP_3155; acetolactate synthase I/III small subunit: ilvH (RSP_2636).
Step 2: (S)-2-Acetolactate <=> 3-Hydroxy-3-methyl-2-oxobutanoic acid (R05071, EC 1.1.1.86). Catalysed by ketol-acid reductoisomerase: RSP_1865.
Step 3: 3-Hydroxy-3-methyl-2-oxobutanoic acid <=> (R)-2,3-Dihydroxy-3-methylbutanoate. (R)-2,3-Dihydroxy-3-methylbutanoate + NADP+ <=> 3-Hydroxy-3-methyl-2-oxobutanoic acid + NADPH + H+ (R04440, EC 1.1.1.86). Catalysed by ketol-acid reductoisomerase: RSP_1865.
* Alternative to steps 2-3: (S)-2-Acetolactate => (R)-2,3-Dihydroxy-3-methylbutanoate. (R)-2,3-Dihydroxy-3-methylbutanoate + NADP+ <=> (S)-2-Acetolactate + NADPH + H+ (R04439, EC 1.1.1.86). Catalysed by ketol-acid reductoisomerase: RSP_1865.
Step 4: (R)-2,3-Dihydroxy-3-methylbutanoate <=> 3-Methyl-2-oxobutanoic acid. (R)-2,3-Dihydroxy-3-methylbutanoate <=> 3-Methyl-2-oxobutanoic acid + H2O (R04441, EC 4.2.1.9). Catalysed by dihydroxy-acid dehydratase: ilvD (RSP_3074).
Step 5: 3-Methyl-2-oxobutanoic acid <=> L-Valine. L-Valine + 2-Oxoglutarate <=> 3-Methyl-2-oxobutanoic acid + L-Glutamate (R01214, EC 2.6.1.42). Catalysed by branched-chain amino acid aminotransferase: ilvE1 (RSP_1140), ilvE2 (RSP_1215), ilvE (RSP_2216).
Step 6: New starting compound: 2-Oxobutanoate <=> (S)-2-Aceto-2-hydroxybutanoate. Pyruvate + 2-Oxobutanoate <=> (S)-2-Aceto-2-hydroxybutanoate + CO2 (R08648, EC 2.2.1.6). Catalysed by acetolactate synthase I/II/III large subunit: RSP_2637, RSP_3155; acetolactate synthase I/III small subunit: ilvH.
Step 7: (S)-2-Aceto-2-hydroxybutanoate <=> (R)-3-Hydroxy-3-methyl-2-oxopentanoate (R05069, EC 1.1.1.86). Catalysed by ketol-acid reductoisomerase: RSP_1865.
Step 8: (R)-3-Hydroxy-3-methyl-2-oxopentanoate <=> (R)-2,3-Dihydroxy-3-methylpentanoate. (R)-2,3-Dihydroxy-3-methylpentanoate + NADP+ <=> (R)-3-Hydroxy-3-methyl-2-oxopentanoate + NADPH + H+ (R05068, EC 1.1.1.86). Catalysed by ketol-acid reductoisomerase: RSP_1865.
Step 9: (R)-2,3-Dihydroxy-3-methylpentanoate <=> (S)-3-Methyl-2-oxopentanoic acid. (R)-2,3-Dihydroxy-3-methylpentanoate <=> (S)-3-Methyl-2-oxopentanoic acid + H2O (R05070, EC 4.2.1.9). Catalysed by dihydroxy-acid dehydratase: ilvD.
Step 10: (S)-3-Methyl-2-oxopentanoic acid <=> L-Isoleucine. L-Isoleucine + 2-Oxoglutarate <=> (S)-3-Methyl-2-oxopentanoic acid + L-Glutamate (R02199, EC 2.6.1.42). Catalysed by branched-chain amino acid aminotransferase: ilvE1, ilvE2, ilvE.

Histidine biosynthesis, PRPP => histidine (module M00026, complete in this genome)
Step 1: 5-Phospho-alpha-D-ribose 1-diphosphate <=> 1-(5-Phospho-D-ribosyl)-ATP. 1-(5-Phospho-D-ribosyl)-ATP + Diphosphate <=> ATP + 5-Phospho-alpha-D-ribose 1-diphosphate (R01071, EC 2.4.2.17). Catalysed by ATP phosphoribosyltransferase: hisG (RSP_3549); ATP phosphoribosyltransferase regulatory subunit: RSP_3550.
Step 2: 1-(5-Phospho-D-ribosyl)-ATP <=> Phosphoribosyl-AMP. 1-(5-Phospho-D-ribosyl)-ATP + H2O <=> Phosphoribosyl-AMP + Diphosphate (R04035, EC 3.6.1.31). Catalysed by phosphoribosyl-ATP pyrophosphohydrolase: hisE (RSP_2241).
Step 3: Phosphoribosyl-AMP <=> 5-(5-Phospho-D-ribosylaminoformimino)-1-(5-phosphoribosyl)-imidazole-4-carboxamide. Phosphoribosyl-AMP + H2O <=> 5-(5-Phospho-D-ribosylaminoformimino)-1-(5-phosphoribosyl)-imidazole-4-carboxamide (R04037, EC 3.5.4.19). Catalysed by phosphoribosyl-AMP cyclohydrolase: hisI (RSP_2627).
Step 4: 5-(5-Phospho-D-ribosylaminoformimino)-1-(5-phosphoribosyl)-imidazole-4-carboxamide <=> N-(5'-Phospho-D-1'-ribulosylformimino)-5-amino-1-(5''-phospho-D-ribosyl)-4-imidazolecarboxamide (R04640, EC 5.3.1.16). Catalysed by phosphoribosylformimino-5-aminoimidazole carboxamide ribotide isomerase: hisA (RSP_2243).
Step 5: N-(5'-Phospho-D-1'-ribulosylformimino)-5-amino-1-(5''-phospho-D-ribosyl)-4-imidazolecarboxamide <=> D-erythro-1-(Imidazol-4-yl)glycerol 3-phosphate. N-(5'-Phospho-D-1'-ribulosylformimino)-5-amino-1-(5''-phospho-D-ribosyl)-4-imidazolecarboxamide + L-Glutamine <=> D-erythro-1-(Imidazol-4-yl)glycerol 3-phosphate + 1-(5'-Phosphoribosyl)-5-amino-4-imidazolecarboxamide + L-Glutamate (R04558, EC 4.3.2.10). Catalysed by imidazole glycerol-phosphate synthase subunit HisF: hisF (RSP_2242); imidazole glycerol-phosphate synthase subunit HisH: hisH (RSP_2245).
Step 6: D-erythro-1-(Imidazol-4-yl)glycerol 3-phosphate <=> 3-(Imidazol-4-yl)-2-oxopropyl phosphate. D-erythro-1-(Imidazol-4-yl)glycerol 3-phosphate <=> 3-(Imidazol-4-yl)-2-oxopropyl phosphate + H2O (R03457, EC 4.2.1.19). Catalysed by imidazoleglycerol-phosphate dehydratase: hisB (RSP_2246).
Step 7: 3-(Imidazol-4-yl)-2-oxopropyl phosphate <=> L-Histidinol phosphate. L-Histidinol phosphate + 2-Oxoglutarate <=> 3-(Imidazol-4-yl)-2-oxopropyl phosphate + L-Glutamate (R03243, EC 2.6.1.9). Catalysed by histidinol-phosphate aminotransferase: RSP_1984, RSP_2284.
Step 8: L-Histidinol phosphate <=> L-Histidinol. L-Histidinol phosphate + H2O <=> L-Histidinol + Orthophosphate (R03013, EC 3.1.3.15). Catalysed by histidinol-phosphatase: RSP_1450.
Step 9: L-Histidinol <=> L-Histidinal. L-Histidinol + NAD+ <=> L-Histidinal + NADH + H+ (R03012, EC 1.1.1.23). Catalysed by histidinol dehydrogenase: hisD1 (RSP_0632), hisD (RSP_2155).
Step 10: L-Histidinal <=> L-Histidine. L-Histidinal + H2O + NAD+ <=> L-Histidine + NADH + H+ (R01163, EC 1.1.1.23). Catalysed by histidinol dehydrogenase: hisD1, hisD.

C5 isoprenoid biosynthesis, non-mevalonate pathway (module M00096, complete in this genome)
Step 1: D-Glyceraldehyde 3-phosphate + Pyruvate <=> 1-Deoxy-D-xylulose 5-phosphate. Pyruvate + D-Glyceraldehyde 3-phosphate <=> 1-Deoxy-D-xylulose 5-phosphate + CO2 (R05636, EC 2.2.1.7). Catalysed by 1-deoxy-D-xylulose-5-phosphate synthase: dxsA (RSP_0254), Dxs (RSP_1134).
Step 2: 1-Deoxy-D-xylulose 5-phosphate <=> 2-C-Methyl-D-erythritol 4-phosphate. 2-C-Methyl-D-erythritol 4-phosphate + NADP+ <=> 1-Deoxy-D-xylulose 5-phosphate + NADPH + H+ (R05688, EC 1.1.1.267). Catalysed by 1-deoxy-D-xylulose-5-phosphate reductoisomerase: dxr (RSP_2709).
Step 3: 2-C-Methyl-D-erythritol 4-phosphate <=> 4-(Cytidine 5'-diphospho)-2-C-methyl-D-erythritol. 2-C-Methyl-D-erythritol 4-phosphate + CTP <=> 4-(Cytidine 5'-diphospho)-2-C-methyl-D-erythritol + Diphosphate (R05633, EC 2.7.7.60). Catalysed by 2-C-methyl-D-erythritol 4-phosphate cytidylyltransferase: ispD (RSP_2835).
Step 4: 4-(Cytidine 5'-diphospho)-2-C-methyl-D-erythritol <=> 2-Phospho-4-(cytidine 5'-diphospho)-2-C-methyl-D-erythritol. 4-(Cytidine 5'-diphospho)-2-C-methyl-D-erythritol + ATP <=> 2-Phospho-4-(cytidine 5'-diphospho)-2-C-methyl-D-erythritol + ADP (R05634, EC 2.7.1.148). Catalysed by 4-diphosphocytidyl-2-C-methyl-D-erythritol kinase: ispE (RSP_1779).
Step 5: 2-Phospho-4-(cytidine 5'-diphospho)-2-C-methyl-D-erythritol <=> 2-C-Methyl-D-erythritol 2,4-cyclodiphosphate. 2-Phospho-4-(cytidine 5'-diphospho)-2-C-methyl-D-erythritol <=> 2-C-Methyl-D-erythritol 2,4-cyclodiphosphate + CMP (R05637, EC 4.6.1.12). Catalysed by 2-C-methyl-D-erythritol 2,4-cyclodiphosphate synthase: ispF (RSP_6071).
Step 6: 2-C-Methyl-D-erythritol 2,4-cyclodiphosphate <=> 1-Hydroxy-2-methyl-2-butenyl 4-diphosphate. 2-C-Methyl-D-erythritol 2,4-cyclodiphosphate + 2 Reduced ferredoxin <=> 1-Hydroxy-2-methyl-2-butenyl 4-diphosphate + H2O + 2 Oxidized ferredoxin (R08689, EC 1.17.7.1). Catalysed by (E)-4-hydroxy-3-methylbut-2-enyl-diphosphate synthase: gcpE (RSP_2982). Alternatively: 1-Hydroxy-2-methyl-2-butenyl 4-diphosphate + H2O + Oxidized flavodoxin <=> 2-C-Methyl-D-erythritol 2,4-cyclodiphosphate + Reduced flavodoxin (R10859, EC 1.17.7.3). Catalysed by (E)-4-hydroxy-3-methylbut-2-enyl-diphosphate synthase: gcpE.
Step 7: 1-Hydroxy-2-methyl-2-butenyl 4-diphosphate <=> Isopentenyl diphosphate. 1-Hydroxy-2-methyl-2-butenyl 4-diphosphate + 2 Reduced ferredoxin + 2 H+ <=> Isopentenyl diphosphate + 2 Oxidized ferredoxin + H2O (R05884, EC 1.17.7.4). Catalysed by 4-hydroxy-3-methylbut-2-en-1-yl diphosphate reductase: LytB (RSP_1666).
Step 8: Isopentenyl diphosphate <=> Dimethylallyl diphosphate (R01123, EC 5.3.3.2). Catalysed by isopentenyl-diphosphate Delta-isomerase: RSP_0276.

Shikimate pathway, phosphoenolpyruvate + erythrose-4P => chorismate (module M00022, complete in this genome)
Step 1: Phosphoenolpyruvate + D-Erythrose 4-phosphate <=> 2-Dehydro-3-deoxy-D-arabino-heptonate 7-phosphate. Phosphoenolpyruvate + D-Erythrose 4-phosphate + H2O <=> 2-Dehydro-3-deoxy-D-arabino-heptonate 7-phosphate + Orthophosphate (R01826, EC 2.5.1.54). Catalysed by 3-deoxy-7-phosphoheptulonate synthase: RSP_2921.
Step 2: 2-Dehydro-3-deoxy-D-arabino-heptonate 7-phosphate <=> 3-Dehydroquinate. 2-Dehydro-3-deoxy-D-arabino-heptonate 7-phosphate <=> 3-Dehydroquinate + Orthophosphate (R03083, EC 4.2.3.4). Catalysed by 3-dehydroquinate synthase: aroB (RSP_2818).
Step 3: 3-Dehydroquinate <=> 3-Dehydroshikimate. 3-Dehydroquinate <=> 3-Dehydroshikimate + H2O (R03084, EC 4.2.1.10). Catalysed by 3-dehydroquinate dehydratase II: aroQ (RSP_3376).
Step 4: 3-Dehydroshikimate <=> Shikimate. Shikimate + NADP+ <=> 3-Dehydroshikimate + NADPH + H+ (R02413, EC 1.1.1.25). Catalysed by shikimate dehydrogenase: aroE (RSP_1234).
Step 5: Shikimate <=> Shikimate 3-phosphate. ATP + Shikimate <=> ADP + Shikimate 3-phosphate (R02412, EC 2.7.1.71). Catalysed by shikimate kinase: aroK (RSP_2817).
Step 6: Shikimate 3-phosphate <=> 5-O-(1-Carboxyvinyl)-3-phosphoshikimate. Phosphoenolpyruvate + Shikimate 3-phosphate <=> Orthophosphate + 5-O-(1-Carboxyvinyl)-3-phosphoshikimate (R03460, EC 2.5.1.19). Catalysed by 3-phosphoshikimate 1-carboxyvinyltransferase: aroA (RSP_3592).
Step 7: 5-O-(1-Carboxyvinyl)-3-phosphoshikimate <=> Chorismate. 5-O-(1-Carboxyvinyl)-3-phosphoshikimate <=> Chorismate + Orthophosphate (R01714, EC 4.2.3.5). Catalysed by chorismate synthase: aroC (RSP_1389).

Tryptophan biosynthesis, chorismate => tryptophan (module M00023, complete in this genome)
Step 1: Chorismate <=> Anthranilate. Chorismate + Ammonia <=> Anthranilate + Pyruvate + H2O (R00985, EC 4.1.3.27). Catalysed by anthranilate synthase component I: trpE (RSP_2004); anthranilate synthase component II: trpG (RSP_2002). Alternatively: Chorismate + L-Glutamine <=> Anthranilate + Pyruvate + L-Glutamate (R00986, EC 4.1.3.27). Catalysed by anthranilate synthase component I: trpE; anthranilate synthase component II: trpG.
Step 2: Anthranilate <=> N-(5-Phospho-D-ribosyl)anthranilate. N-(5-Phospho-D-ribosyl)anthranilate + Diphosphate <=> Anthranilate + 5-Phospho-alpha-D-ribose 1-diphosphate (R01073, EC 2.4.2.18). Catalysed by anthranilate phosphoribosyltransferase: trpD (RSP_2001).
Step 3: N-(5-Phospho-D-ribosyl)anthranilate <=> 1-(2-Carboxyphenylamino)-1-deoxy-D-ribulose 5-phosphate (R03509, EC 5.3.1.24). Catalysed by phosphoribosylanthranilate isomerase: RSP_3587.
Step 4: 1-(2-Carboxyphenylamino)-1-deoxy-D-ribulose 5-phosphate <=> Indoleglycerol phosphate. 1-(2-Carboxyphenylamino)-1-deoxy-D-ribulose 5-phosphate <=> Indoleglycerol phosphate + CO2 + H2O (R03508, EC 4.1.1.48). Catalysed by indole-3-glycerol phosphate synthase: trpC (RSP_6214).
Step 5: Indoleglycerol phosphate <=> L-Tryptophan. L-Serine + Indoleglycerol phosphate <=> L-Tryptophan + D-Glyceraldehyde 3-phosphate + H2O (R02722, EC 4.2.1.20). Catalysed by tryptophan synthase alpha chain: trpA (RSP_0831); tryptophan synthase beta chain: trpB (RSP_1513), RSP_3585.

Lycopene biosynthesis, geranylgeranyl-PP => lycopene (module M00097, complete in this genome)
Step 1: Geranylgeranyl diphosphate <=> Prephytoene diphosphate. 2 Geranylgeranyl diphosphate <=> Diphosphate + Prephytoene diphosphate (R02065, EC 2.5.1.32). Catalysed by 15-cis-phytoene synthase: crtB (RSP_0270).
Step 2: Prephytoene diphosphate <=> 15-cis-Phytoene. Prephytoene diphosphate <=> Diphosphate + 15-cis-Phytoene (R04218, EC 2.5.1.32). Catalysed by 15-cis-phytoene synthase: crtB.
Step 3: 15-cis-Phytoene <=> 15,9'-dicis-Phytofluene. Reaction R09653. No gene is listed for this step.
Step 4: 15,9'-dicis-Phytofluene <=> 9,15,9'-tricis-zeta-Carotene. Reaction R09654. No gene is listed for this step.
Step 5: 9,15,9'-tricis-zeta-Carotene <=> 9,9'-dicis-zeta-Carotene. Reaction R09655. No gene is listed for this step.
Step 6: 9,9'-dicis-zeta-Carotene <=> 7,9,9'-tricis-Neurosporene. Reaction R09656. No gene is listed for this step.
Step 7: 7,9,9'-tricis-Neurosporene <=> 7,9,7',9'-tetracis-Lycopene. Reaction R09658. No gene is listed for this step.
Step 8: 7,9,7',9'-tetracis-Lycopene <=> Lycopene. Reaction R07512. No gene is listed for this step.
Step 9: From the product of step 2: 15-cis-Phytoene <=> all-trans-Phytofluene. 15-cis-Phytoene + Acceptor <=> all-trans-Phytofluene + Reduced acceptor (R09692, EC 1.3.99.28, 1.3.99.29, 1.3.99.31). Catalysed by phytoene desaturase: crtI (RSP_0271).
Step 10: all-trans-Phytofluene <=> all-trans-zeta-Carotene. all-trans-Phytofluene + Acceptor <=> all-trans-zeta-Carotene + Reduced acceptor (R04787, EC 1.3.99.28, 1.3.99.29, 1.3.99.31). Catalysed by phytoene desaturase: crtI.
Step 11: all-trans-zeta-Carotene <=> all-trans-Neurosporene. all-trans-zeta-Carotene + Reduced acceptor + Oxygen <=> all-trans-Neurosporene + 2 H2O + Acceptor (R04798, EC 1.3.99.26, 1.3.99.28, 1.3.99.31). Catalysed by phytoene desaturase: crtI.
Step 12: all-trans-Neurosporene <=> Lycopene. all-trans-Neurosporene + Reduced acceptor + Oxygen <=> Lycopene + Acceptor + 2 H2O (R04800, EC 1.3.99.26, 1.3.99.31). Catalysed by phytoene desaturase: crtI.

Trehalose biosynthesis, D-glucose-1P => trehalose (module M00565, complete in this genome)
Step 1: D-Glucose 1-phosphate <=> ADP-glucose. ATP + D-Glucose 1-phosphate <=> Diphosphate + ADP-glucose (R00948, EC 2.7.7.27). Catalysed by glucose-1-phosphate adenylyltransferase: glgC (RSP_2227), glgC1 (RSP_2886).
Step 2: ADP-glucose <=> Amylose. ADP-glucose + Amylose <=> ADP + Amylose (R02421, EC 2.4.1.21). Catalysed by starch synthase: glgA (RSP_2885).
Step 3: Amylose <=> Starch (R02110, EC 2.4.1.18). Catalysed by 1,4-alpha-glucan branching enzyme: glgB1 (RSP_2448).
Step 4: Starch <=> Maltodextrin. Starch + n H2O <=> (n+1) Maltodextrin (R11261, EC 3.2.1.68). Catalysed by isoamylase: glgX (RSP_2226), RSP_2449, glgX1 (RSP_2884).
Step 5: Maltodextrin <=> 1-alpha-D-[(1->4)-alpha-D-Glucosyl](n-1)-alpha-D-glucopyranoside (R01824, EC 5.4.99.15). Catalysed by (1->4)-alpha-D-glucan 1-alpha-D-glucosylmutase: RSP_2452.
Step 6: 1-alpha-D-[(1->4)-alpha-D-Glucosyl](n-1)-alpha-D-glucopyranoside <=> alpha,alpha-Trehalose. 1-alpha-D-[(1->4)-alpha-D-Glucosyl](n-1)-alpha-D-glucopyranoside + H2O <=> alpha,alpha-Trehalose + Maltodextrin (R11256, EC 3.2.1.141). Catalysed by maltooligosyltrehalose trehalohydrolase: RSP_2450.

Spirilloxanthin biosynthesis, bacteria, lycopene => spirilloxanthin (module M01039, complete in this genome)
Step 1: Lycopene <=> 1-Hydroxy-1,2-dihydrolycopene. Lycopene + H2O <=> 1-Hydroxy-1,2-dihydrolycopene (R07519, EC 4.2.1.131). Catalysed by carotenoid 1,2-hydratase: crtC (RSP_0267).
Step 2: 1-Hydroxy-1,2-dihydrolycopene <=> 3,4-Dehydrorhodopin. 1-Hydroxy-1,2-dihydrolycopene + Acceptor <=> 3,4-Dehydrorhodopin + Reduced acceptor (R07520, EC 1.3.99.27). Catalysed by 1-hydroxycarotenoid 3,4-desaturase: crtD (RSP_0266).
Step 3: 3,4-Dehydrorhodopin <=> Anhydrorhodovibrin. 3,4-Dehydrorhodopin + S-Adenosyl-L-methionine <=> Anhydrorhodovibrin + S-Adenosyl-L-homocysteine (R07521, EC 2.1.1.210). Catalysed by demethylspheroidene O-methyltransferase: crtF (RSP_0264).
Step 4: Anhydrorhodovibrin <=> Rhodovibrin. Anhydrorhodovibrin + H2O <=> Rhodovibrin (R07522, EC 4.2.1.131). Catalysed by carotenoid 1,2-hydratase: crtC.
Step 5: Rhodovibrin <=> Hydroxyspirilloxanthin (R07523, EC 1.3.99.27). Catalysed by 1-hydroxycarotenoid 3,4-desaturase: crtD.
Step 6: Hydroxyspirilloxanthin <=> Spirilloxanthin. Hydroxyspirilloxanthin + S-Adenosyl-L-methionine <=> Spirilloxanthin + S-Adenosyl-L-homocysteine (R07524, EC 2.1.1.210). Catalysed by demethylspheroidene O-methyltransferase: crtF.

Leucine biosynthesis, 2-oxoisovalerate => 2-oxoisocaproate (module M00432, complete in this genome)
Step 1: 3-Methyl-2-oxobutanoic acid + Acetyl-CoA <=> alpha-Isopropylmalate. alpha-Isopropylmalate + CoA <=> Acetyl-CoA + 3-Methyl-2-oxobutanoic acid + H2O (R01213, EC 2.3.3.13). Catalysed by 2-isopropylmalate synthase: leuA (RSP_2330), RSP_2723.
Step 2: alpha-Isopropylmalate <=> (2R,3S)-3-Isopropylmalate. alpha-Isopropylmalate <=> 2-Isopropylmaleate + H2O (R03968, EC 4.2.1.33). Catalysed by 3-isopropylmalate/(R)-2-methylmalate dehydratase large subunit: leuC (RSP_0863); 3-isopropylmalate/(R)-2-methylmalate dehydratase small subunit: leuD (RSP_0862). Then: (2R,3S)-3-Isopropylmalate <=> 2-Isopropylmaleate + H2O (R04001, EC 4.2.1.33). Catalysed by 3-isopropylmalate/(R)-2-methylmalate dehydratase large subunit: leuC; 3-isopropylmalate/(R)-2-methylmalate dehydratase small subunit: leuD.
Step 3: (2R,3S)-3-Isopropylmalate => 4-Methyl-2-oxopentanoate. (2R,3S)-3-Isopropylmalate + NAD+ <=> (2S)-2-Isopropyl-3-oxosuccinate + NADH + H+ (R04426, EC 1.1.1.85). Catalysed by 3-isopropylmalate dehydrogenase: leuB (RSP_0859). Then: 4-Methyl-2-oxopentanoate + CO2 <=> (2S)-2-Isopropyl-3-oxosuccinate (R01652). Non-enzymatic.

dTDP-L-Rha biosynthesis, Glc-1P => dTDP-L-Rha (module M00793, complete in this genome)
Step 1: D-Glucose 1-phosphate <=> dTDP-glucose. dTTP + D-Glucose 1-phosphate <=> Diphosphate + dTDP-glucose (R02328, EC 2.7.7.24). Catalysed by glucose-1-phosphate thymidylyltransferase: rmlA_rfbA (RSP_3848).
Step 2: dTDP-glucose <=> dTDP-4-oxo-6-deoxy-D-glucose. dTDP-glucose <=> dTDP-4-oxo-6-deoxy-D-glucose + H2O (R06513, EC 4.2.1.46). Catalysed by dTDP-glucose 4,6-dehydratase: rffG_rfbB (RSP_3844).
Step 3: dTDP-4-oxo-6-deoxy-D-glucose <=> dTDP-4-dehydro-beta-L-rhamnose (R06514, EC 5.1.3.13). Catalysed by dTDP-4-dehydrorhamnose 3,5-epimerase: rfbC (RSP_0024), rfbC (RSP_3843).
Step 4: dTDP-4-dehydro-beta-L-rhamnose <=> dTDP-L-rhamnose. dTDP-L-rhamnose + NADP+ <=> dTDP-4-dehydro-beta-L-rhamnose + NADPH + H+ (R02777, EC 1.1.1.133). Catalysed by dTDP-4-dehydrorhamnose reductase: rmlD_rfbD (RSP_3845).

Phenylalanine biosynthesis, chorismate => phenylpyruvate => phenylalanine (module M00024, complete in this genome)
Step 1: Chorismate <=> Prephenate (R01715, EC 5.4.99.5). Catalysed by chorismate mutase: pheAa (RSP_1049).
Step 2: Prephenate <=> Phenylpyruvate. Prephenate <=> Phenylpyruvate + H2O + CO2 (R01373, EC 4.2.1.51). Catalysed by prephenate dehydratase: pheA (RSP_0706).
Step 3: Phenylpyruvate <=> L-Phenylalanine. L-Phenylalanine + 2-Oxoglutarate <=> Phenylpyruvate + L-Glutamate (R00694, EC 2.6.1.1, 2.6.1.57, 2.6.1.9). Catalysed by aspartate aminotransferase: aatA (RSP_0763), RSP_3439; histidinol-phosphate aminotransferase: RSP_1984, RSP_2284; aromatic-amino-acid transaminase: TyrB (RSP_0886).

C10-C20 isoprenoid biosynthesis, bacteria (module M00364, complete in this genome)
Step 1: Dimethylallyl diphosphate + Isopentenyl diphosphate <=> Geranyl diphosphate. Dimethylallyl diphosphate + Isopentenyl diphosphate <=> Diphosphate + Geranyl diphosphate (R01658, EC 2.5.1.1). Catalysed by farnesyl diphosphate synthase: ispA (RSP_1135); geranylgeranyl diphosphate synthase, type II: crtE (RSP_0265).
Step 2: Geranyl diphosphate + Isopentenyl diphosphate <=> trans,trans-Farnesyl diphosphate. Geranyl diphosphate + Isopentenyl diphosphate <=> Diphosphate + trans,trans-Farnesyl diphosphate (R02003, EC 2.5.1.10). Catalysed by farnesyl diphosphate synthase: ispA; geranylgeranyl diphosphate synthase, type II: crtE.
Step 3: trans,trans-Farnesyl diphosphate + Isopentenyl diphosphate <=> Geranylgeranyl diphosphate. trans,trans-Farnesyl diphosphate + Isopentenyl diphosphate <=> Diphosphate + Geranylgeranyl diphosphate (R02061, EC 2.5.1.29). Catalysed by geranylgeranyl diphosphate synthase, type II: crtE.

Tyrosine biosynthesis, chorismate => arogenate => tyrosine (module M00040, complete in this genome)
Step 1: Chorismate <=> Prephenate. Reaction R01715 (pheAa), as in step 1 of module M00024.
Step 2: Prephenate <=> L-Arogenate. Oxaloacetate + L-Arogenate <=> L-Aspartate + Prephenate (R01731, EC 2.6.1.57). Catalysed by aromatic-amino-acid transaminase: TyrB.
Step 3: L-Arogenate <=> L-Tyrosine. L-Arogenate + NAD+ <=> L-Tyrosine + CO2 + NADH + H+ (R00732, EC 1.3.1.43). Catalysed by cyclohexadieny/prephenate dehydrogenase: RSP_6215.

Cysteine biosynthesis, serine => cysteine (module M00021, complete in this genome)
Step 1: L-Serine <=> O-Acetyl-L-serine. L-Serine + Acetyl-CoA <=> O-Acetyl-L-serine + CoA (R00586, EC 2.3.1.30). Catalysed by serine O-acetyltransferase: cysE (RSP_2481), cysE (RSP_3060).
Step 2: O-Acetyl-L-serine + Hydrogen sulfide <=> L-Cysteine. O-Acetyl-L-serine + Hydrogen sulfide <=> L-Cysteine + Acetate (R00897, EC 2.5.1.47). Catalysed by cysteine synthase: cysK1 (RSP_1109), cysK (RSP_2147).

Photorespiration (module M00532, partly present)
Step 1: D-Ribulose 1,5-bisphosphate <=> 2-Phosphoglycolate + 3-Phospho-D-glycerate. D-Ribulose 1,5-bisphosphate + Oxygen <=> 3-Phospho-D-glycerate + 2-Phosphoglycolate (R03140, EC 4.1.1.39). Catalysed by ribulose-bisphosphate carboxylase large chain: cbbL (RSP_1282), rbpL (RSP_3271); ribulose-bisphosphate carboxylase small chain: cbbS (RSP_1281).
Step 2: 2-Phosphoglycolate <=> Glycolate. 2-Phosphoglycolate + H2O <=> Glycolate + Orthophosphate (R01334, EC 3.1.3.18). Catalysed by phosphoglycolate phosphatase: RSP_0412, cbbZ (RSP_1278), gph (RSP_2504).
Step 3: Glycolate + Oxygen <=> Glyoxylate + Hydrogen peroxide (R00475, EC 1.1.3.15). Catalysed by glycolate dehydrogenase FAD-linked subunit: glcD (RSP_1020); glycolate dehydrogenase FAD-binding subunit: RSP_1019; glycolate dehydrogenase iron-sulfur subunit: RSP_1018.
Step 4: Hydrogen peroxide <=> Oxygen. 2 Hydrogen peroxide <=> Oxygen + 2 H2O (R00009, EC 1.11.1.6). Catalysed by catalase: catC (RSP_2380), catA (RSP_2779).
Step 5: From the product of step 3: Glyoxylate + L-Glutamate <=> 2-Oxoglutarate + Glycine. Glycine + 2-Oxoglutarate <=> Glyoxylate + L-Glutamate (R00372, EC 2.6.1.44). Catalysed by alanine-glyoxylate transaminase / serine-glyoxylate transaminase / serine-pyruvate transaminase: RSP_0245.
* Alternative to step 5: Glyoxylate => Glycine. L-Alanine + Glyoxylate <=> Pyruvate + Glycine (R00369, EC 2.6.1.44). Catalysed by alanine-glyoxylate transaminase / serine-glyoxylate transaminase / serine-pyruvate transaminase: RSP_0245.
Step 6: Glycine <=> L-Serine. 5,10-Methylenetetrahydrofolate + Glycine + H2O <=> Tetrahydrofolate + L-Serine (R00945, EC 2.1.2.1). Catalysed by glycine hydroxymethyltransferase: SHMT (RSP_0823).
Step 7: L-Serine + Glyoxylate <=> Hydroxypyruvate + Glycine (R00588, EC 2.6.1.45). Catalysed by alanine-glyoxylate transaminase / serine-glyoxylate transaminase / serine-pyruvate transaminase: RSP_0245.
Step 8: Hydroxypyruvate <=> D-Glycerate. D-Glycerate + NAD+ <=> Hydroxypyruvate + NADH + H+ (R01388, EC 1.1.1.26, 1.1.1.81). Catalysed by glyoxylate reductase: RSP_2313; glyoxylate/hydroxypyruvate reductase: RSP_3442. Alternatively: D-Glycerate + NADP+ <=> Hydroxypyruvate + NADPH + H+ (R01392, EC 1.1.1.79, 1.1.1.81). Catalysed by glyoxylate/hydroxypyruvate reductase: RSP_3442.
Step 9: D-Glycerate <=> 3-Phospho-D-glycerate. Reaction R01514. No gene is listed for this step.
Step 10: From the product of step 7: Glycine <=> Ammonia. Glycine + Tetrahydrofolate + NAD+ <=> 5,10-Methylenetetrahydrofolate + Ammonia + CO2 + NADH + H+ (R01221, EC 1.4.1.27). Catalysed by glycine cleavage system P protein (glycine dehydrogenase): gcvP (RSP_2195); dihydrolipoyl dehydrogenase: RSP_0962, RSP_2968; glycine cleavage system T protein (aminomethyltransferase): gcvT (RSP_2193); glycine cleavage system H protein: gcvH (RSP_2194).

Heme biosynthesis, plants and bacteria, glutamate => heme (module M00121, partly present)
Step 1: L-Glutamate <=> L-Glutamyl-tRNA(Glu). tRNA(Glu) + L-Glutamate + ATP <=> L-Glutamyl-tRNA(Glu) + Diphosphate + AMP (R05578, EC 6.1.1.17). Catalysed by glutamyl-tRNA synthetase: gltX1 (RSP_0797), gltX (RSP_1995).
Step 2: L-Glutamyl-tRNA(Glu) <=> (S)-4-Amino-5-oxopentanoate. Reaction R04109. No gene is listed for this step.
Step 3: (S)-4-Amino-5-oxopentanoate <=> 5-Aminolevulinate. 5-Aminolevulinate <=> (S)-4-Amino-5-oxopentanoate (R02272, EC 5.4.3.8). Catalysed by glutamate-1-semialdehyde 2,1-aminomutase: RSP_1569.
Step 4: 5-Aminolevulinate <=> Porphobilinogen. 2 5-Aminolevulinate <=> Porphobilinogen + 2 H2O (R00036, EC 4.2.1.24). Catalysed by porphobilinogen synthase: hemB (RSP_2848).
Step 5: Porphobilinogen <=> Hydroxymethylbilane. 4 Porphobilinogen + H2O <=> Hydroxymethylbilane + 4 Ammonia (R00084, EC 2.5.1.61). Catalysed by hydroxymethylbilane synthase: hemC (RSP_0679).
Step 6: Hydroxymethylbilane <=> Uroporphyrinogen III. Hydroxymethylbilane <=> Uroporphyrinogen III + H2O (R03165, EC 4.2.1.75). Catalysed by uroporphyrinogen-III synthase: RSP_6208.
Step 7: Uroporphyrinogen III <=> Coproporphyrinogen III. Uroporphyrinogen III <=> Coproporphyrinogen III + 4 CO2 (R03197, EC 4.1.1.37). Catalysed by uroporphyrinogen decarboxylase: hemE (RSP_0680).
Step 8: Coproporphyrinogen III <=> Protoporphyrinogen IX. Coproporphyrinogen III + Oxygen <=> Protoporphyrinogen IX + 2 CO2 + 2 H2O (R03220, EC 1.3.3.3). Catalysed by coproporphyrinogen III oxidase: hemF (RSP_0682). Alternatively: Coproporphyrinogen III + 2 S-Adenosyl-L-methionine <=> Protoporphyrinogen IX + 2 CO2 + 2 L-Methionine + 2 5'-Deoxyadenosine (R06895, EC 1.3.98.3). Catalysed by oxygen-independent coproporphyrinogen III oxidase: hemN (RSP_0317), hemZ (RSP_0699).
Step 9: Protoporphyrinogen IX => Protoporphyrin. Protoporphyrinogen IX + 3 Acceptor <=> Protoporphyrin + 3 Reduced acceptor (R12605, EC 1.3.99.-). Catalysed by protoporphyrinogen IX oxidase: RSP_1232, RSP_3100.
Step 10: Protoporphyrin <=> Heme. Protoporphyrin + Fe2+ <=> Heme + 2 H+ (R00310, EC 4.98.1.1). Catalysed by protoporphyrin/coproporphyrin ferrochelatase: HemH (RSP_1197).

Riboflavin biosynthesis, plants and bacteria, GTP => riboflavin/FMN/FAD (module M00125, partly present)
Step 1: GTP <=> 2,5-Diamino-6-(5-phospho-D-ribosylamino)pyrimidin-4(3H)-one. GTP + 4 H2O <=> Formate + 2,5-Diamino-6-(5-phospho-D-ribosylamino)pyrimidin-4(3H)-one + 2 Orthophosphate (R00425, EC 3.5.4.25). Catalysed by GTP cyclohydrolase II: ribA (RSP_0846); 3,4-dihydroxy 2-butanone 4-phosphate synthase / GTP cyclohydrolase II: ribBA (RSP_0757).
Step 2: 2,5-Diamino-6-(5-phospho-D-ribosylamino)pyrimidin-4(3H)-one <=> 5-Amino-6-(5'-phosphoribosylamino)uracil. 2,5-Diamino-6-(5-phospho-D-ribosylamino)pyrimidin-4(3H)-one + H2O <=> 5-Amino-6-(5'-phosphoribosylamino)uracil + Ammonia (R03459, EC 3.5.4.26). Catalysed by diaminohydroxyphosphoribosylaminopyrimidine deaminase / 5-amino-6-(5-phosphoribosylamino)uracil reductase: RSP_0393.
Step 3: 5-Amino-6-(5'-phosphoribosylamino)uracil <=> 5-Amino-6-(5'-phospho-D-ribitylamino)uracil. 5-Amino-6-(5'-phospho-D-ribitylamino)uracil + NADP+ <=> 5-Amino-6-(5'-phosphoribosylamino)uracil + NADPH + H+ (R03458, EC 1.1.1.193). Catalysed by diaminohydroxyphosphoribosylaminopyrimidine deaminase / 5-amino-6-(5-phosphoribosylamino)uracil reductase: RSP_0393.
Step 4: 5-Amino-6-(5'-phospho-D-ribitylamino)uracil <=> 5-Amino-6-(1-D-ribitylamino)uracil. Reaction R07280. No gene is listed for this step.
Step 5: New starting compound: D-Ribulose 5-phosphate <=> L-3,4-Dihydroxybutan-2-one 4-phosphate. D-Ribulose 5-phosphate <=> L-3,4-Dihydroxybutan-2-one 4-phosphate + Formate (R07281, EC 4.1.99.12). Catalysed by 3,4-dihydroxy 2-butanone 4-phosphate synthase / GTP cyclohydrolase II: ribBA.
Step 6: 5-Amino-6-(1-D-ribitylamino)uracil + L-3,4-Dihydroxybutan-2-one 4-phosphate <=> 6,7-Dimethyl-8-(D-ribityl)lumazine. 5-Amino-6-(1-D-ribitylamino)uracil + L-3,4-Dihydroxybutan-2-one 4-phosphate <=> 6,7-Dimethyl-8-(D-ribityl)lumazine + 2 H2O + Orthophosphate (R04457, EC 2.5.1.78). Catalysed by 6,7-dimethyl-8-ribityllumazine synthase: ribH1 (RSP_0756).
Step 7: 6,7-Dimethyl-8-(D-ribityl)lumazine <=> Riboflavin. 2 6,7-Dimethyl-8-(D-ribityl)lumazine <=> Riboflavin + 5-Amino-6-(1-D-ribitylamino)uracil (R00066, EC 2.5.1.9). Catalysed by riboflavin synthase: RSP_0758.
Step 8: Riboflavin <=> FMN. ATP + Riboflavin <=> ADP + FMN (R00549, EC 2.7.1.26). Catalysed by riboflavin kinase / FMN adenylyltransferase: ribF (RSP_2304).
Step 9: FMN <=> FAD. ATP + FMN <=> Diphosphate + FAD (R00161, EC 2.7.7.2). Catalysed by riboflavin kinase / FMN adenylyltransferase: ribF.

Lysine biosynthesis, DAP aminotransferase pathway, aspartate => lysine (module M00527, partly present)
Step 1: L-Aspartate <=> 4-Phospho-L-aspartate. ATP + L-Aspartate <=> ADP + 4-Phospho-L-aspartate (R00480, EC 2.7.2.4). Catalysed by aspartate kinase: RSP_1849.
Step 2: 4-Phospho-L-aspartate <=> L-Aspartate 4-semialdehyde. L-Aspartate 4-semialdehyde + Orthophosphate + NADP+ <=> 4-Phospho-L-aspartate + NADPH + H+ (R02291, EC 1.2.1.11). Catalysed by aspartate-semialdehyde dehydrogenase: asd (RSP_1376).
Step 3: L-Aspartate 4-semialdehyde <=> (2S,4S)-4-Hydroxy-2,3,4,5-tetrahydrodipicolinate. L-Aspartate 4-semialdehyde + Pyruvate <=> (2S,4S)-4-Hydroxy-2,3,4,5-tetrahydrodipicolinate + H2O (R10147, EC 4.3.3.7). Catalysed by 4-hydroxy-tetrahydrodipicolinate synthase: dapA (RSP_0882), dapA (RSP_3408), RSP_3456, RSP_4002.
Step 4: (2S,4S)-4-Hydroxy-2,3,4,5-tetrahydrodipicolinate <=> 2,3,4,5-Tetrahydrodipicolinate. 2,3,4,5-Tetrahydrodipicolinate + NAD+ + H2O <=> (2S,4S)-4-Hydroxy-2,3,4,5-tetrahydrodipicolinate + NADH + H+ (R04198, EC 1.17.1.8). Catalysed by 4-hydroxy-tetrahydrodipicolinate reductase: DapB (RSP_1105). Alternatively: 2,3,4,5-Tetrahydrodipicolinate + NADP+ + H2O <=> (2S,4S)-4-Hydroxy-2,3,4,5-tetrahydrodipicolinate + NADPH + H+ (R04199, EC 1.17.1.8). Catalysed by 4-hydroxy-tetrahydrodipicolinate reductase: DapB.
Step 5: 2,3,4,5-Tetrahydrodipicolinate <=> LL-2,6-Diaminoheptanedioate. Reaction R07613. No gene is listed for this step.
Step 6: LL-2,6-Diaminoheptanedioate <=> meso-2,6-Diaminoheptanedioate (R02735, EC 5.1.1.7). Catalysed by diaminopimelate epimerase: dapF (RSP_0936).
